Staphylococcus aureus subsp. aureus JH1 SEED model (ModelSEED/ProjectNotebooks): Serine Biosynthesis
Organism: Staphylococcus aureus subsp. aureus JH1
3 reactions and 3 genes.

1. 3-Phospho-D-glycerate:NAD+ 2-oxidoreductase (rxn01101), EC 1.1.1.95
   NAD + 3-Phosphoglycerate ⇌ NADH + H+ + 3-Phosphonooxypyruvate  (cytosol)
   Genes: peg.206

2. 3-Phosphoserine:2-oxoglutarate aminotransferase (rxn02914), EC 2.6.1.52
   2-Oxoglutarate + phosphoserine ⇌ L-Glutamate + 3-Phosphonooxypyruvate  (cytosol)
   Genes: peg.205

3. L-O-Phosphoserine phosphohydrolase (rxn00420), EC 3.1.3.3
   H2O + phosphoserine → Phosphate + L-Serine + H+  (cytosol)
   Genes: peg.207

Genes: peg.206, peg.205, peg.207